Automatically generated from KEGG database (eljungqvist/eciGEL): Purine metabolism, Monobactam biosynthesis, Sulfur metabolism
Organism: an organism or community that the file does not name
4 reactions and 2 genes.

1. ATP:sulfate adenylyltransferase, EC 2.7.7.4
   ATP + Sulfate + H+ + 0.798272 prot_AKU27118.1 -> Diphosphate + Adenylyl sulfate  (cytosol)
   Genes: IB49_12595
   Note: Included by getKEGGModelForOrganism (using HMMs)

2. ATP:sulfate adenylyltransferase (reversible), EC 2.7.7.4
   Diphosphate + Adenylyl sulfate + 1.26254 prot_AKU27118.1 -> ATP + Sulfate + H+  (cytosol)
   Genes: IB49_12595
   Note: Included by getKEGGModelForOrganism (using HMMs)

3. ATP:sulfate adenylyltransferase, EC 2.7.7.4
   ATP + Sulfate + H+ + 0.800565 prot_AKU27119.1 -> Diphosphate + Adenylyl sulfate  (cytosol)
   Genes: IB49_12600
   Note: Included by getKEGGModelForOrganism (using HMMs)

4. ATP:sulfate adenylyltransferase (reversible), EC 2.7.7.4
   Diphosphate + Adenylyl sulfate + 1.99619 prot_AKU27119.1 -> ATP + Sulfate + H+  (cytosol)
   Genes: IB49_12600
   Note: Included by getKEGGModelForOrganism (using HMMs)